JX_bin_31_pep (JianfengLiu1/Biohydrogen_GEMs_iMeta): Citric Acid Cycle
Organism: an organism or community that the file does not name
6 reactions and 6 genes.
The model file names no subsystems; reactions are grouped by the subsystem or pathway that their identifiers have in BiGG, VMH, KEGG or MetaCyc, so a group may be only a fragment of its pathway.

reaction | equation | compartment | EC | gene rule | PMID
FUM: Fumarase | Fumarate + H2O <=> L-Malate | cytosol | 4.2.1.2 | JX_bin_31_GM001326 and JX_bin_31_GM001327 | -
MDH: Malate dehydrogenase | L-Malate + NAD+ <=> H+ + NADH + Oxaloacetate | cytosol | 1.1.1.299, 1.1.1.37 | JX_bin_31_GM001095 | -
CS: Citrate synthase | Acetyl-CoA + H2O + Oxaloacetate => Citrate + CoA + H+ | cytosol | 2.3.3.1, 2.3.3.16, 2.3.3.3 | JX_bin_31_GM000317 | -
ACONT: Aconitate hydratase | Citrate <=> Isocitrate | cytosol | 4.2.1.3 | - | -
ICDHyr: Isocitrate dehydrogenase (NADP) | Isocitrate + NADP+ <=> 2-Oxoglutarate + CO2 + NADPH | cytosol | 1.1.1.42 | - | -
AKGDH: 2-Oxogluterate dehydrogenase | 2-Oxoglutarate + CoA + NAD+ => CO2 + NADH + Succinyl-CoA | cytosol | 1.2.1.52, 1.2.4.2, 1.8.1.4, 2.3.1.61 | JX_bin_31_GM000902 and JX_bin_31_GM001468 | -

Genes: JX_bin_31_GM000902, JX_bin_31_GM001468, JX_bin_31_GM000317, JX_bin_31_GM001326, JX_bin_31_GM001327, JX_bin_31_GM001095